Cardiolipin Biosynthesis CL(18:0/18:4(6Z,9Z,12Z,15Z)/14:0/18:4(6Z,9Z,12Z,15Z)) (SMP0290177)

Organism: Mus musculus
Category: Metabolite Pathway / Metabolic

Description:
Cardiolipin (CL) is an important component of the inner mitochondrial membrane where it constitutes about 20% of the total lipid composition. It is essential for the optimal function of numerous enzymes that are involved in mitochondrial energy metabolism (Wikipedia). Cardiolipin biosynthesis occurs mainly in the mitochondria, but there also exists an alternative synthesis route for CDP-diacylglycerol that takes place in the endoplasmic reticulum. This second route may supplement this pathway. All membrane-localized enzymes are coloured dark green in the image. First, dihydroxyacetone phosphate (or glycerone phosphate) from glycolysis is used by the cytosolic enzyme glycerol-3-phosphate dehydrogenase [NAD(+)] to synthesize sn-glycerol 3-phosphate. Second, the mitochondrial outer membrane enzyme glycerol-3-phosphate acyltransferase esterifies an acyl-group to the sn-1 position of sn-glycerol 3-phosphate to form 1-acyl-sn-glycerol 3-phosphate (lysophosphatidic acid or LPA). Third, the enzyme 1-acyl-sn-glycerol-3-phosphate acyltransferase converts LPA into phosphatidic acid (PA or 1,2-diacyl-sn-glycerol 3-phosphate) by esterifying an acyl-group to the sn-2 position of the glycerol backbone. PA is then transferred to the inner mitochondrial membrane to continue cardiolipin synthesis. Fourth, magnesium-dependent phosphatidate cytidylyltransferase catalyzes the conversion of PA into CDP-diacylglycerol. Fifth, CDP-diacylglycerol--glycerol-3-phosphate 3-phosphatidyltransferase synthesizes phosphatidylglycerophosphate (PGP). Sixth, phosphatidylglycerophosphatase and protein-tyrosine phosphatase dephosphorylates PGP to form phosphatidylglycerol (PG). Last, cardiolipin synthase catalyzes the synthesis of cardiolipin by transferring a phosphatidyl group from a second CDP-diacylglycerol to PG. It requires a divalent metal cation cofactor.

References:
PMID 3027100, PMID 3755721, PMID 3015943, PMID 1721057, PMID 16682971, PMID 16141072